One subsystem of AGORA2 Butyricimonas sp Marseille P2440, a genome-scale metabolic model of Butyricimonas sp Marseille P2440, version 2.01: 14 reactions and 13 genes.

1. ATP phosphoribosyltransferase, EC 2.4.2.17
   ATP + 5-Phospho-alpha-D-ribose 1-diphosphate -> Diphosphate + 1-(5-Phosphoribosyl)-ATP  (cytosol)
   Genes: BN8899_RS13230

2. phosphoribosyl-ATP pyrophosphatase, EC 3.6.1.31
   Water + 1-(5-Phosphoribosyl)-ATP -> proton + Diphosphate + 1-(5-Phosphoribosyl)-AMP  (cytosol)
   Genes: BN8899_RS13265

3. phosphoribosyl-AMP cyclohydrolase, EC 3.5.4.19
   Water + 1-(5-Phosphoribosyl)-AMP -> 1-(5-Phosphoribosyl)-5-[(5-phosphoribosylamino)methylideneamino]imidazole-4-carboxamide  (cytosol)
   Genes: BN8899_RS13265

4. 1-(5-phosphoribosyl)-5-[(5-phosphoribosylamino)methylideneamino)imidazole-4-carboxamide isomerase, EC 5.3.1.16
   1-(5-Phosphoribosyl)-5-[(5-phosphoribosylamino)methylideneamino]imidazole-4-carboxamide <-> 5-[(5-phospho-1-deoxyribulos-1-ylamino)methylideneamino]-1-(5-phosphoribosyl)imidazole-4-carboxamide  (cytosol)
   Genes: BN8899_RS13255

5. Imidazole-glycerol-3-phosphate synthase, EC 2.4.2.-
   L-glutamine + 5-[(5-phospho-1-deoxyribulos-1-ylamino)methylideneamino]-1-(5-phosphoribosyl)imidazole-4-carboxamide -> 5-Amino-1-(5-Phospho-D-ribosyl)imidazole-4-carboxamide + D-erythro-1-(Imidazol-4-yl)glycerol 3-phosphate + L-glutamate + proton  (cytosol)
   Genes: BN8899_RS13260 or BN8899_RS13250

6. imidazoleglycerol-phosphate dehydratase, EC 4.2.1.19
   D-erythro-1-(Imidazol-4-yl)glycerol 3-phosphate -> Water + 3-(Imidazol-4-yl)-2-oxopropyl phosphate  (cytosol)
   Genes: BN8899_RS13245

7. Histidinol-phosphate aminotransferase (EC 2.6.1.9)
   2-Oxoglutarate + L-Histidinol phosphate <-> L-glutamate + 3-(Imidazol-4-yl)-2-oxopropyl phosphate  (cytosol)
   Genes: BN8899_RS13240 and BN8899_RS02985

8. histidinol-phosphatase, EC 3.1.3.15
   Water + L-Histidinol phosphate -> L-Histidinol + hydrogenphosphate  (cytosol)
   Genes: BN8899_RS13245

9. L-histidinol:NAD+ oxidoreductase
   L-Histidinol + Nicotinamide adenine dinucleotide <-> proton + L-Histidinal + Nicotinamide adenine dinucleotide - reduced  (cytosol)
   Genes: BN8899_RS13235

10. L-histidinal:NAD+ oxidoreductase
   Water + L-Histidinal + Nicotinamide adenine dinucleotide -> 2 proton + L-histidine + Nicotinamide adenine dinucleotide - reduced  (cytosol)
   Genes: BN8899_RS13235

11. Histidase, EC 4.3.1.3
   L-histidine -> Ammonium + Urocanate  (cytosol)
   Genes: BN8899_RS06195

12. Urocanase, EC 4.2.1.49
   Water + Urocanate -> 4-Imidazolone-5-propanoate  (cytosol)
   Genes: BN8899_RS12290

13. Imidazolonepropionase, EC 3.5.2.7
   4-Imidazolone-5-propanoate + Water -> N-Formimidoyl-L-glutamate + proton  (cytosol)
   Genes: BN8899_RS16990

14. Imidazole Acetaldeyde Dehydrogenase, EC 1.2.1.3
   Water + imidazole-4-acetaldehyde + Nicotinamide adenine dinucleotide -> 2 proton + imidazol-4-ylacetate + Nicotinamide adenine dinucleotide - reduced  (cytosol)
   Genes: BN8899_RS14545

Genes: BN8899_RS13230, BN8899_RS06195, BN8899_RS13235, BN8899_RS13245, BN8899_RS13240, BN8899_RS02985, BN8899_RS13260, BN8899_RS13250, BN8899_RS14545, BN8899_RS16990, BN8899_RS13265, BN8899_RS13255, BN8899_RS12290

Subsystem: Histidine metabolism